SRR9220342.asm1 (Gibbons-Lab/2021_microbiome_course_data): One carbon pool by folate
Organism: an organism or community that the file does not name
3 reactions and 5 genes.
The model file names no subsystems; reactions are grouped by the subsystem or pathway that their identifiers have in BiGG, VMH, KEGG or MetaCyc, so a group may be only a fragment of its pathway.

1. Dihydrofolate reductase (NAD+) (DHFR2i), EC 1.5.1.3
   7,8-Dihydrofolate + H+ + NADH -> NAD+ + 5,6,7,8-Tetrahydrofolate  (cytosol)
   Genes: k141_143_41 or k141_77_164
   KEGG R00936; MetaNetX MNXR97402

2. Glycine cleavage complex (GCCb), EC 2.1.2.10
   S Aminomethyldihydrolipoylprotein CH6NS2X + 5,6,7,8-Tetrahydrofolate -> Dihydrolipolprotein H2S2X + 5,10-Methylenetetrahydrofolate + Ammonium  (cytosol)
   Genes: k141_61_45 or (k141_61_44 and k141_61_45)
   KEGG R04125; MetaNetX MNXR100068

3. FGFT_1
   N1-(5-Phospho-D-ribosyl)glycinamide + H2O + 5,10-Methenyltetrahydrofolate -> N2-Formyl-N1-(5-phospho-D-ribosyl)glycinamide + 2 H+ + 5,6,7,8-Tetrahydrofolate  (cytosol)
   Genes: k141_65_10